One subsystem of Listeria grayi DSM 20601 (opencobra/cobratoolbox), a genome-scale metabolic model of Listeria grayi DSM 20601: 10 reactions and 11 genes.

reaction | equation | compartment | EC | gene rule | PMID
glutamate-1-semialdehyde aminotransferase | L-Glutamate 1-semialdehyde <-> 5-Amino-4-oxopentanoate | cytosol | 5.4.3.8 | 525367.9.peg.2386 or 525367.9.peg.332 | -
Porphobilinogen Synthase | 2 5-Amino-4-oxopentanoate -> 2 H2O + H+ + Porphobilinogen | cytosol | 4.2.1.24 | 525367.9.peg.331 | -
Hydroxymethylbilane Synthase | H2O + 4 Porphobilinogen -> Hydroxymethylbilane + 4 Ammonium | cytosol | 2.5.1.61, 4.3.1.8 | 525367.9.peg.329 | -
Uroporphyrinogen-Iii Synthase | Hydroxymethylbilane -> H2O + Uroporphyrinogen III | cytosol | 4.2.1.75 | 525367.9.peg.1561 or 525367.9.peg.330 | -
Uroporphyrinogen Decarboxylase (Uroporphyrinogen Iii) | 4 H+ + Uroporphyrinogen III -> 4 CO2 + Coproporphyrinogen III | cytosol | 4.1.1.37 | 525367.9.peg.709 | -
Coproporphyrinogen Oxidase (O2 Required) | Coproporphyrinogen III + 2 H+ + O2 -> 2 CO2 + 2 H2O + Protoporphyrinogen IX | cytosol | 1.3.3.3 | 525367.9.peg.425 | -
protoporphyrin hydrolase | 3 O2 + 2 Protoporphyrinogen IX -> 6 H2O + 2 Protoporphyrin | cytosol | - | 525367.9.peg.909 | -
Ferrochelatase, Cytosol | Fe2+ + Protoporphyrin -> 2 H+ + Protoheme | cytosol | - | 525367.9.peg.710 | -
Heme O synthase | Farnesyl diphosphate + H2O + Protoheme -> Heme O + Diphosphate | cytosol | 2.5.1.- | 525367.9.peg.1614 | -
uroporphyrinogen decarboxylase (uroporphyrinogen I) | UroporphyrinogenI + 4 H+ -> 4 CO2 + Coproporphyrinogen I | cytosol | - | 525367.9.peg.709 | -

Genes: 525367.9.peg.425, 525367.9.peg.710, 525367.9.peg.2386, 525367.9.peg.332, 525367.9.peg.1614, 525367.9.peg.329, 525367.9.peg.331, 525367.9.peg.909, 525367.9.peg.1561, 525367.9.peg.330, 525367.9.peg.709

Subsystem: Heme synthesis